One subsystem of IAI1 (AuReMe/MeneVal), a genome-scale metabolic model of an organism or community that the file does not name: 3 reactions and 3 genes.

1. galactonate dehydratase
   D-galactonate => H2O + 2-dehydro-3-deoxy-D-galactonate  (cytosol)
   Genes: ECIAI1_3870

2. 2-oxo-3-deoxygalactonate kinase
   2-dehydro-3-deoxy-D-galactonate + ATP => H+ + 2-dehydro-3-deoxy-D-galactonate 6-phosphate + ADP  (cytosol)
   Genes: ECIAI1_3872

3. 2-oxo-3-deoxygalactonate 6-phosphate aldolase
   2-dehydro-3-deoxy-D-galactonate 6-phosphate <=> D-glyceraldehyde 3-phosphate + pyruvate  (cytosol)
   Genes: (ECIAI1_3870) or (ECIAI1_3871)

Subsystem: D-galactonate degradation